One subsystem of AGORA2 Escherichia coli KTE228, a genome-scale metabolic model of Escherichia coli KTE228, version 2.01: 1151 reactions (part 1 of 5).

1. 1,5-Diaminopentane diffusion extracellular to periplasm
   1,5-Diaminopentane [extracellular space] ⇌ 1,5-Diaminopentane [periplasm]

2. Lysine/Cadaverine antiporter, periplasmatic
   1,5-Diaminopentane [cytosol] + H+ [periplasm] + L-lysine [periplasm] ⇌ 1,5-Diaminopentane [periplasm] + H+ [cytosol] + L-lysine [cytosol]

3. L-lysine reversible transport via proton symport, periplasmatic
   H+ [periplasm] + L-lysine [periplasm] ⇌ H+ [cytosol] + L-lysine [cytosol]

4. L-lysine transport out via proton antiport (cytoplasm to extracellular), periplasmatic
   H+ [periplasm] + L-lysine [cytosol] → H+ [cytosol] + L-lysine [periplasm]

5. L-lysine diffusion extracellular to periplasm
   L-lysine [extracellular space] ⇌ L-lysine [periplasm]

6. 1,5-Diaminopentane (cadaverine) export, periplasmatic
   1,5-Diaminopentane [cytosol] → 1,5-Diaminopentane [periplasm]

7. 1-hydroxy S-ibuprofen-glucuronide diffusion extracellular to periplasm
   1-hydroxy S-ibuprofen-glucuronide [extracellular space] ⇌ 1-hydroxy S-ibuprofen-glucuronide [periplasm]

8. Glucuronate transport in via proton symport (in),1-hydroxy S-ibuprofen-glucuronide, periplasmatic
   1-hydroxy S-ibuprofen-glucuronide [periplasm] + H+ [periplasm] → 1-hydroxy S-ibuprofen-glucuronide [cytosol] + H+ [cytosol]

9. beta-glucuronidase reaction product export,1-hydroxy S-ibuprofen, periplasmatic
   1-hydroxy S-ibuprofen [cytosol] → 1-hydroxy S-ibuprofen [periplasm]

10. 1-hydroxy S-ibuprofen diffusion extracellular to periplasm
   1-hydroxy S-ibuprofen [extracellular space] ⇌ 1-hydroxy S-ibuprofen [periplasm]

11. 1-OH-midazolam-glucuronide diffusion extracellular to periplasm
   1-OH-midazolam-glucuronide [extracellular space] ⇌ 1-OH-midazolam-glucuronide [periplasm]

12. Glucuronate transport in via proton symport 1-OH-midazolam-glucuronide, periplasmatic
   1-OH-midazolam-glucuronide [periplasm] + H+ [periplasm] → 1-OH-midazolam-glucuronide [cytosol] + H+ [cytosol]

13. beta-glucuronidase reaction product export 1-OH-midazolam, periplasmatic
   1-OH-midazolam [cytosol] → 1-OH-midazolam [periplasm]

14. 1-OH-midazolam diffusion extracellular to periplasm
   1-OH-midazolam [extracellular space] ⇌ 1-OH-midazolam [periplasm]

15. 2-Dehydro-3-deoxy-D-gluconate diffusion extracellular to periplasm
   2-Dehydro-3-deoxy-D-gluconate [extracellular space] ⇌ 2-Dehydro-3-deoxy-D-gluconate [periplasm]

16. 2-dehydro-3-deoxy-D-gluconate transport via proton symport, reversible, periplasmatic
   2-Dehydro-3-deoxy-D-gluconate [periplasm] + H+ [periplasm] ⇌ 2-Dehydro-3-deoxy-D-gluconate [cytosol] + H+ [cytosol]

17. 2-Demethylmenaquinone 8 diffusion extracellular to periplasm
   2-Demethylmenaquinone 8 [extracellular space] ⇌ 2-Demethylmenaquinone 8 [periplasm]

18. 2-Demethylmenaquinone 8 uptake via ABC transporter, periplasmatic
   2-Demethylmenaquinone 8 [periplasm] + ATP [cytosol] + H2O [cytosol] → 2-Demethylmenaquinone 8 [cytosol] + ADP [cytosol] + H+ [cytosol] + phosphate [cytosol]

19. 2-hydroxy-atorvastatin-acyl-glucuronide diffusion extracellular to periplasm
   2-hydroxy-atorvastatin-acyl-glucuronide [extracellular space] ⇌ 2-hydroxy-atorvastatin-acyl-glucuronide [periplasm]

20. Glucuronate transport in via proton symport 2-hydroxy-atorvastatin-acyl-glucuronide, periplasmatic
   2-hydroxy-atorvastatin-acyl-glucuronide [periplasm] + H+ [periplasm] → 2-hydroxy-atorvastatin-acyl-glucuronide [cytosol] + H+ [cytosol]

21. beta-glucuronidase reaction product export 2-hydroxy-atorvastatin-acid / ortho-hydroxy-atorvastatin acid, periplasmatic
   2-hydroxy-atorvastatin-acid / ortho-hydroxy-atorvastatin acid [cytosol] → 2-hydroxy-atorvastatin-acid / ortho-hydroxy-atorvastatin acid [periplasm]

22. 2-hydroxy-atorvastatin-acid / ortho-hydroxy-atorvastatin acid diffusion extracellular to periplasm
   2-hydroxy-atorvastatin-acid / ortho-hydroxy-atorvastatin acid [extracellular space] ⇌ 2-hydroxy-atorvastatin-acid / ortho-hydroxy-atorvastatin acid [periplasm]

23. 2-hydroxy-atorvastatin-lactone-glucuronide diffusion extracellular to periplasm
   2-hydroxy-atorvastatin-lactone-glucuronide [extracellular space] ⇌ 2-hydroxy-atorvastatin-lactone-glucuronide [periplasm]

24. Glucuronate transport in via proton symport 2-hydroxy-atorvastatin-lactone-glucuronide, periplasmatic
   2-hydroxy-atorvastatin-lactone-glucuronide [periplasm] + H+ [periplasm] → 2-hydroxy-atorvastatin-lactone-glucuronide [cytosol] + H+ [cytosol]

25. beta-glucuronidase reaction product export 2-hydroxy-atorvastatin-lactone / ortho-hydroxy-atorvastatin lactone, periplasmatic
   2-hydroxy-atorvastatin-lactone / ortho-hydroxy-atorvastatin lactone [cytosol] → 2-hydroxy-atorvastatin-lactone / ortho-hydroxy-atorvastatin lactone [periplasm]

26. 2-hydroxy-atorvastatin-lactone / ortho-hydroxy-atorvastatin lactone diffusion extracellular to periplasm
   2-hydroxy-atorvastatin-lactone / ortho-hydroxy-atorvastatin lactone [extracellular space] ⇌ 2-hydroxy-atorvastatin-lactone / ortho-hydroxy-atorvastatin lactone [periplasm]

27. 2-hydroxy S-ibuprofen-glucuronide diffusion extracellular to periplasm
   2-hydroxy S-ibuprofen-glucuronide [extracellular space] ⇌ 2-hydroxy S-ibuprofen-glucuronide [periplasm]

28. Glucuronate transport in via proton symport (in),2-hydroxy S-ibuprofen-glucuronide, periplasmatic
   2-hydroxy S-ibuprofen-glucuronide [periplasm] + H+ [periplasm] → 2-hydroxy S-ibuprofen-glucuronide [cytosol] + H+ [cytosol]

29. beta-glucuronidase reaction product export,2-hydroxy-S-ibuprofen, periplasmatic
   2-hydroxy-S-ibuprofen [cytosol] → 2-hydroxy-S-ibuprofen [periplasm]

30. 2-hydroxy-S-ibuprofen diffusion extracellular to periplasm
   2-hydroxy-S-ibuprofen [extracellular space] ⇌ 2-hydroxy-S-ibuprofen [periplasm]

31. 2-Oxobutanoate diffusion extracellular to periplasm
   2-Oxobutanoate [extracellular space] ⇌ 2-Oxobutanoate [periplasm]

32. 2-Oxobutanoate transport via proton symport, reversible, periplasmatic
   2-Oxobutanoate [periplasm] + H+ [periplasm] ⇌ 2-Oxobutanoate [cytosol] + H+ [cytosol]

33. 2-Hydroxy Carbamazepine Glucuronide diffusion extracellular to periplasm
   2-Hydroxy Carbamazepine Glucuronide [extracellular space] ⇌ 2-Hydroxy Carbamazepine Glucuronide [periplasm]

34. Glucuronate transport in via proton symport 2-Hydroxy Carbamazepine Glucuronide, periplasmatic
   2-Hydroxy Carbamazepine Glucuronide [periplasm] + H+ [periplasm] → 2-Hydroxy Carbamazepine Glucuronide [cytosol] + H+ [cytosol]

35. beta-glucuronidase reaction product export 2-Hydroxycarbamazepine, periplasmatic
   2-Hydroxycarbamazepine [cytosol] → 2-Hydroxycarbamazepine [periplasm]

36. 2-Hydroxycarbamazepine diffusion extracellular to periplasm
   2-Hydroxycarbamazepine [extracellular space] ⇌ 2-Hydroxycarbamazepine [periplasm]

37. 2-Hydroxymetronidazole Glucuronide diffusion extracellular to periplasm
   2-Hydroxymetronidazole Glucuronide [extracellular space] ⇌ 2-Hydroxymetronidazole Glucuronide [periplasm]

38. Glucuronate transport in via proton symport 2-Hydroxymetronidazole Glucuronide, periplasmatic
   2-Hydroxymetronidazole Glucuronide [periplasm] + H+ [periplasm] → 2-Hydroxymetronidazole Glucuronide [cytosol] + H+ [cytosol]

39. beta-glucuronidase reaction product export 2-Hydroxymetronidazole, periplasmatic
   2-Hydroxymetronidazole [cytosol] → 2-Hydroxymetronidazole [periplasm]

40. 2-Hydroxymetronidazole diffusion extracellular to periplasm
   2-Hydroxymetronidazole [extracellular space] ⇌ 2-Hydroxymetronidazole [periplasm]

41. L-dopa diffusion extracellular to periplasm
   L-dopa [extracellular space] ⇌ L-dopa [periplasm]

42. L-Dopa/Dopamine antiport, periplasmatic
   L-dopa [periplasm] + Dopamine [cytosol] ⇌ L-dopa [cytosol] + Dopamine [periplasm]

43. Dopamine diffusion extracellular to periplasm
   Dopamine [extracellular space] ⇌ Dopamine [periplasm]

44. 3-hydroxy S-ibuprofen-glucuronide diffusion extracellular to periplasm
   3-hydroxy S-ibuprofen-glucuronide [extracellular space] ⇌ 3-hydroxy S-ibuprofen-glucuronide [periplasm]

45. Glucuronate transport in via proton symport (in),3-hydroxy S-ibuprofen-glucuronide, periplasmatic
   3-hydroxy S-ibuprofen-glucuronide [periplasm] + H+ [periplasm] → 3-hydroxy S-ibuprofen-glucuronide [cytosol] + H+ [cytosol]

46. beta-glucuronidase reaction product export,3-hydroxy S-ibuprofen, periplasmatic
   3-hydroxy S-ibuprofen [cytosol] → 3-hydroxy S-ibuprofen [periplasm]

47. 3-hydroxy S-ibuprofen diffusion extracellular to periplasm
   3-hydroxy S-ibuprofen [extracellular space] ⇌ 3-hydroxy S-ibuprofen [periplasm]

48. beta-glucuronidase reaction product export 3-methoxy-acetaminophen, periplasmatic
   3-methoxy-acetaminophen [cytosol] → 3-methoxy-acetaminophen [periplasm]

49. 3-methoxy-acetaminophen diffusion extracellular to periplasm
   3-methoxy-acetaminophen [extracellular space] ⇌ 3-methoxy-acetaminophen [periplasm]

50. 3-Hydroxy Carbamazepine Glucuronide diffusion extracellular to periplasm
   3-Hydroxy Carbamazepine Glucuronide [extracellular space] ⇌ 3-Hydroxy Carbamazepine Glucuronide [periplasm]

51. Glucuronate transport in via proton symport 3-Hydroxy Carbamazepine Glucuronide, periplasmatic
   3-Hydroxy Carbamazepine Glucuronide [periplasm] + H+ [periplasm] → 3-Hydroxy Carbamazepine Glucuronide [cytosol] + H+ [cytosol]

52. beta-glucuronidase reaction product export 3-Hydroxycarbamazepine, periplasmatic
   3-Hydroxycarbamazepine [cytosol] → 3-Hydroxycarbamazepine [periplasm]

53. 3-Hydroxycarbamazepine diffusion extracellular to periplasm
   3-Hydroxycarbamazepine [extracellular space] ⇌ 3-Hydroxycarbamazepine [periplasm]

54. 3-Hydroxydesloratadine Glucuronide diffusion extracellular to periplasm
   3-Hydroxydesloratadine Glucuronide [extracellular space] ⇌ 3-Hydroxydesloratadine Glucuronide [periplasm]

55. Glucuronate transport in via proton symport 3-Hydroxydesloratadine Glucuronide, periplasmatic
   3-Hydroxydesloratadine Glucuronide [periplasm] + H+ [periplasm] → 3-Hydroxydesloratadine Glucuronide [cytosol] + H+ [cytosol]

56. beta-glucuronidase reaction product export 3-Hydroxydesloratadine, periplasmatic
   3-Hydroxydesloratadine [cytosol] → 3-Hydroxydesloratadine [periplasm]

57. 3-Hydroxydesloratadine diffusion extracellular to periplasm
   3-Hydroxydesloratadine [extracellular space] ⇌ 3-Hydroxydesloratadine [periplasm]

58. 3-Hydroxy N-Desethylamiodarone Glucuronide (3-Hydroxy_MDEA_Glc) (M15) diffusion extracellular to periplasm
   3-Hydroxy N-Desethylamiodarone Glucuronide (3-Hydroxy_MDEA_Glc) (M15) [extracellular space] ⇌ 3-Hydroxy N-Desethylamiodarone Glucuronide (3-Hydroxy_MDEA_Glc) (M15) [periplasm]

59. Glucuronate transport in via proton symport 3-Hydroxy N-Desethylamiodarone Glucuronide (3-Hydroxy_MDEA_Glc) (M15), periplasmatic
   3-Hydroxy N-Desethylamiodarone Glucuronide (3-Hydroxy_MDEA_Glc) (M15) [periplasm] + H+ [periplasm] → 3-Hydroxy N-Desethylamiodarone Glucuronide (3-Hydroxy_MDEA_Glc) (M15) [cytosol] + H+ [cytosol]

60. beta-glucuronidase reaction product export 3-Hydroxy N-Desethylamiodarone (3-Hydroxy_MDEA) (M8), periplasmatic
   3-Hydroxy N-Desethylamiodarone (3-Hydroxy_MDEA) (M8) [cytosol] → 3-Hydroxy N-Desethylamiodarone (3-Hydroxy_MDEA) (M8) [periplasm]

61. 3-Hydroxy N-Desethylamiodarone (3-Hydroxy_MDEA) (M8) diffusion extracellular to periplasm
   3-Hydroxy N-Desethylamiodarone (3-Hydroxy_MDEA) (M8) [extracellular space] ⇌ 3-Hydroxy N-Desethylamiodarone (3-Hydroxy_MDEA) (M8) [periplasm]

62. 3-Hydroxymorphinan O-Glucuronide diffusion extracellular to periplasm
   3-Hydroxymorphinan O-Glucuronide [extracellular space] ⇌ 3-Hydroxymorphinan O-Glucuronide [periplasm]

63. Glucuronate transport in via proton symport 3-Hydroxymorphinan O-Glucuronide, periplasmatic
   3-Hydroxymorphinan O-Glucuronide [periplasm] + H+ [periplasm] → 3-Hydroxymorphinan O-Glucuronide [cytosol] + H+ [cytosol]

64. beta-glucuronidase reaction product export 3-Hydroxymorphinan, periplasmatic
   3-Hydroxymorphinan [cytosol] → 3-Hydroxymorphinan [periplasm]

65. 3-Hydroxymorphinan diffusion extracellular to periplasm
   3-Hydroxymorphinan [extracellular space] ⇌ 3-Hydroxymorphinan [periplasm]

66. 4-Aminobutanoate diffusion extracellular to periplasm
   4-Aminobutanoate [extracellular space] ⇌ 4-Aminobutanoate [periplasm]

67. 4-aminobutyrate reversible transport in via proton symport, irreversible, periplasmatic
   4-Aminobutanoate [periplasm] + H+ [periplasm] → 4-Aminobutanoate [cytosol] + H+ [cytosol]

68. 4-aminobutyrate/glutamate antiport, periplasmatic
   4-Aminobutanoate [cytosol] + L-glutamate [periplasm] ⇌ 4-Aminobutanoate [periplasm] + L-glutamate [cytosol]

69. 4-Aminobenzoate diffusion extracellular to periplasm
   4-Aminobenzoate [extracellular space] ⇌ 4-Aminobenzoate [periplasm]

70. 4-aminobenzoic acid transport via proton symport, periplasmatic
   4-Aminobenzoate [periplasm] + H+ [periplasm] → 4-Aminobenzoate [cytosol] + H+ [cytosol]

71. 4-Dehydroxytempol 1-O-Glucuronide diffusion extracellular to periplasm
   4-Dehydroxytempol 1-O-Glucuronide [extracellular space] ⇌ 4-Dehydroxytempol 1-O-Glucuronide [periplasm]

72. Glucuronate transport in via proton symport 4-Dehydroxytempol 1-O-Glucuronide, periplasmatic
   4-Dehydroxytempol 1-O-Glucuronide [periplasm] + H+ [periplasm] → 4-Dehydroxytempol 1-O-Glucuronide [cytosol] + H+ [cytosol]

73. beta-glucuronidase reaction product export 4-Dehydroxytempol, periplasmatic
   4-Dehydroxytempol [cytosol] → 4-Dehydroxytempol [periplasm]

74. 4-Dehydroxytempol diffusion extracellular to periplasm
   4-Dehydroxytempol [extracellular space] ⇌ 4-Dehydroxytempol [periplasm]

75. 4-OH-midazolam-glucuronide diffusion extracellular to periplasm
   4-OH-midazolam-glucuronide [extracellular space] ⇌ 4-OH-midazolam-glucuronide [periplasm]

76. Glucuronate transport in via proton symport 4-OH-midazolam-glucuronide, periplasmatic
   4-OH-midazolam-glucuronide [periplasm] + H+ [periplasm] → 4-OH-midazolam-glucuronide [cytosol] + H+ [cytosol]

77. beta-glucuronidase reaction product export 4-OH-midazolam, periplasmatic
   4-OH-midazolam [cytosol] → 4-OH-midazolam [periplasm]

78. 4-OH-midazolam diffusion extracellular to periplasm
   4-OH-midazolam [extracellular space] ⇌ 4-OH-midazolam [periplasm]

79. 4-Hydroxydiclofenac Glucuronide diffusion extracellular to periplasm
   4-Hydroxydiclofenac Glucuronide [extracellular space] ⇌ 4-Hydroxydiclofenac Glucuronide [periplasm]

80. Glucuronate transport in via proton symport 4-Hydroxydiclofenac Glucuronide, periplasmatic
   4-Hydroxydiclofenac Glucuronide [periplasm] + H+ [periplasm] → 4-Hydroxydiclofenac Glucuronide [cytosol] + H+ [cytosol]

81. beta-glucuronidase reaction product export 4-Hydroxydiclofenac, periplasmatic
   4-Hydroxydiclofenac [cytosol] → 4-Hydroxydiclofenac [periplasm]

82. 4-Hydroxydiclofenac diffusion extracellular to periplasm
   4-Hydroxydiclofenac [extracellular space] ⇌ 4-Hydroxydiclofenac [periplasm]

83. 4-Hydroxybenzyl Ketoprofen Glucuronide diffusion extracellular to periplasm
   4-Hydroxybenzyl Ketoprofen Glucuronide [extracellular space] ⇌ 4-Hydroxybenzyl Ketoprofen Glucuronide [periplasm]

84. Glucuronate transport in via proton symport 4-Hydroxybenzyl Ketoprofen Glucuronide, periplasmatic
   4-Hydroxybenzyl Ketoprofen Glucuronide [periplasm] + H+ [periplasm] → 4-Hydroxybenzyl Ketoprofen Glucuronide [cytosol] + H+ [cytosol]

85. beta-glucuronidase reaction product export 4-Hydroxybenzyl Ketoprofen, periplasmatic
   4-Hydroxybenzyl Ketoprofen [cytosol] → 4-Hydroxybenzyl Ketoprofen [periplasm]

86. 4-Hydroxybenzyl Ketoprofen diffusion extracellular to periplasm
   4-Hydroxybenzyl Ketoprofen [extracellular space] ⇌ 4-Hydroxybenzyl Ketoprofen [periplasm]

87. 4-Hydroxy Levamisole Glucuronide diffusion extracellular to periplasm
   4-Hydroxy Levamisole Glucuronide [extracellular space] ⇌ 4-Hydroxy Levamisole Glucuronide [periplasm]

88. Glucuronate transport in via proton symport 4-Hydroxy Levamisole Glucuronide, periplasmatic
   4-Hydroxy Levamisole Glucuronide [periplasm] + H+ [periplasm] → 4-Hydroxy Levamisole Glucuronide [cytosol] + H+ [cytosol]

89. beta-glucuronidase reaction product export 4-Hydroxy Levamisole (M1), periplasmatic
   4-Hydroxy Levamisole (M1) [cytosol] → 4-Hydroxy Levamisole (M1) [periplasm]

90. 4-Hydroxy Levamisole (M1) diffusion extracellular to periplasm
   4-Hydroxy Levamisole (M1) [extracellular space] ⇌ 4-Hydroxy Levamisole (M1) [periplasm]

91. 4-Hydroxymethamphetamine Glucuronide diffusion extracellular to periplasm
   4-Hydroxymethamphetamine Glucuronide [extracellular space] ⇌ 4-Hydroxymethamphetamine Glucuronide [periplasm]

92. Glucuronate transport in via proton symport 4-Hydroxymethamphetamine Glucuronide, periplasmatic
   4-Hydroxymethamphetamine Glucuronide [periplasm] + H+ [periplasm] → 4-Hydroxymethamphetamine Glucuronide [cytosol] + H+ [cytosol]

93. beta-glucuronidase reaction product export 4-Hydroxymethamphetamine, periplasmatic
   4-Hydroxymethamphetamine [cytosol] → 4-Hydroxymethamphetamine [periplasm]

94. 4-Hydroxymethamphetamine diffusion extracellular to periplasm
   4-Hydroxymethamphetamine [extracellular space] ⇌ 4-Hydroxymethamphetamine [periplasm]

95. 4-Hydroxypropranolol Glucuronide diffusion extracellular to periplasm
   4-Hydroxypropranolol Glucuronide [extracellular space] ⇌ 4-Hydroxypropranolol Glucuronide [periplasm]

96. Glucuronate transport in via proton symport 4-Hydroxypropranolol Glucuronide, periplasmatic
   4-Hydroxypropranolol Glucuronide [periplasm] + H+ [periplasm] → 4-Hydroxypropranolol Glucuronide [cytosol] + H+ [cytosol]

97. beta-glucuronidase reaction product export 4-Hydroxypropanolol, periplasmatic
   4-Hydroxypropanolol [cytosol] → 4-Hydroxypropanolol [periplasm]

98. 4-Hydroxypropanolol diffusion extracellular to periplasm
   4-Hydroxypropanolol [extracellular space] ⇌ 4-Hydroxypropanolol [periplasm]

99. 4-Hydroxy Triazolam Glucuronide diffusion extracellular to periplasm
   4-Hydroxy Triazolam Glucuronide [extracellular space] ⇌ 4-Hydroxy Triazolam Glucuronide [periplasm]

100. Glucuronate transport in via proton symport 4-Hydroxy Triazolam Glucuronide, periplasmatic
   4-Hydroxy Triazolam Glucuronide [periplasm] + H+ [periplasm] → 4-Hydroxy Triazolam Glucuronide [cytosol] + H+ [cytosol]

101. beta-glucuronidase reaction product export 4-Hydroxytriazolam, periplasmatic
   4-Hydroxytriazolam [cytosol] → 4-Hydroxytriazolam [periplasm]

102. 4-Hydroxytriazolam diffusion extracellular to periplasm
   4-Hydroxytriazolam [extracellular space] ⇌ 4-Hydroxytriazolam [periplasm]

103. 4-Hydroxyvoriconazole Glucuronide diffusion extracellular to periplasm
   4-Hydroxyvoriconazole Glucuronide [extracellular space] ⇌ 4-Hydroxyvoriconazole Glucuronide [periplasm]

104. Glucuronate transport in via proton symport 4-Hydroxyvoriconazole Glucuronide, periplasmatic
   4-Hydroxyvoriconazole Glucuronide [periplasm] + H+ [periplasm] → 4-Hydroxyvoriconazole Glucuronide [cytosol] + H+ [cytosol]

105. beta-glucuronidase reaction product export 4-Hydroxyvoriconazole, periplasmatic
   4-Hydroxyvoriconazole [cytosol] → 4-Hydroxyvoriconazole [periplasm]

106. 4-Hydroxyvoriconazole diffusion extracellular to periplasm
   4-Hydroxyvoriconazole [extracellular space] ⇌ 4-Hydroxyvoriconazole [periplasm]

107. 5-aminosalicylic acid (Mesalamine) diffusion extracellular to periplasm
   5-Aminosalicylic Acid (Mesalamine) [extracellular space] ⇌ 5-Aminosalicylic Acid (Mesalamine) [periplasm]

108. 5-aminosalicylic acid permease, periplasmatic
   5-Aminosalicylic Acid (Mesalamine) [periplasm] ⇌ 5-Aminosalicylic Acid (Mesalamine) [cytosol]

109. 5-Fluorouracil diffusion extracellular to periplasm
   5-Fluorouracil [extracellular space] ⇌ 5-Fluorouracil [periplasm]

110. 5-Fluorouracil transport via Faciliated Diffusion, periplasmatic
   5-Fluorouracil [periplasm] ⇌ 5-Fluorouracil [cytosol]

111. 5-Methyltetrahydrofolate diffusion extracellular to periplasm
   5-Methyltetrahydrofolate [extracellular space] ⇌ 5-Methyltetrahydrofolate [periplasm]

112. 5-hydroxy-fluvastatin-glucuronide diffusion extracellular to periplasm
   5-hydroxy-fluvastatin-glucuronide [extracellular space] ⇌ 5-hydroxy-fluvastatin-glucuronide [periplasm]

113. Glucuronate transport in via proton symport 5-hydroxy-fluvastatin-glucuronide, periplasmatic
   5-hydroxy-fluvastatin-glucuronide [periplasm] + H+ [periplasm] → 5-hydroxy-fluvastatin-glucuronide [cytosol] + H+ [cytosol]

114. beta-glucuronidase reaction product export 5-hydroxy-fluvastatin, periplasmatic
   5-hydroxy-fluvastatin [cytosol] → 5-hydroxy-fluvastatin [periplasm]

115. 5-hydroxy-fluvastatin diffusion extracellular to periplasm
   5-hydroxy-fluvastatin [extracellular space] ⇌ 5-hydroxy-fluvastatin [periplasm]

116. 5-Hydroxy-Sulfapyridine-O-Glucuronide diffusion extracellular to periplasm
   5-Hydroxy-Sulfapyridine-O-Glucuronide [extracellular space] ⇌ 5-Hydroxy-Sulfapyridine-O-Glucuronide [periplasm]

117. Glucuronate transport in via proton symport 5-Hydroxy-Sulfapyridine-O-Glucuronide, periplasmatic
   5-Hydroxy-Sulfapyridine-O-Glucuronide [periplasm] + H+ [periplasm] → 5-Hydroxy-Sulfapyridine-O-Glucuronide [cytosol] + H+ [cytosol]

118. beta-glucuronidase reaction product export 5-Hydroxy-Sulfapyridine, periplasmatic
   5-Hydroxy-Sulfapyridine [cytosol] → 5-Hydroxy-Sulfapyridine [periplasm]

119. 5-Hydroxy-Sulfapyridine diffusion extracellular to periplasm
   5-Hydroxy-Sulfapyridine [extracellular space] ⇌ 5-Hydroxy-Sulfapyridine [periplasm]

120. 6-beta-OH-gliclazide-glucuronide diffusion extracellular to periplasm
   6-beta-OH-gliclazide-glucuronide [extracellular space] ⇌ 6-beta-OH-gliclazide-glucuronide [periplasm]

121. Glucuronate transport in via proton symport 6-beta-OH-gliclazide-glucuronide, periplasmatic
   6-beta-OH-gliclazide-glucuronide [periplasm] + H+ [periplasm] → 6-beta-OH-gliclazide-glucuronide [cytosol] + H+ [cytosol]

122. beta-glucuronidase reaction product export 6-beta-OH-gliclazide, periplasmatic
   6-beta-OH-gliclazide [cytosol] → 6-beta-OH-gliclazide [periplasm]

123. 6-beta-OH-gliclazide diffusion extracellular to periplasm
   6-beta-OH-gliclazide [extracellular space] ⇌ 6-beta-OH-gliclazide [periplasm]

124. 6-hydroxy-fluvastatin-glucuronide diffusion extracellular to periplasm
   6-hydroxy-fluvastatin-glucuronide [extracellular space] ⇌ 6-hydroxy-fluvastatin-glucuronide [periplasm]

125. Glucuronate transport in via proton symport 6-hydroxy-fluvastatin-glucuronide, periplasmatic
   6-hydroxy-fluvastatin-glucuronide [periplasm] + H+ [periplasm] → 6-hydroxy-fluvastatin-glucuronide [cytosol] + H+ [cytosol]

126. beta-glucuronidase reaction product export 6-hydroxy-fluvastatin, periplasmatic
   6-hydroxy-fluvastatin [cytosol] → 6-hydroxy-fluvastatin [periplasm]

127. 6-hydroxy-fluvastatin diffusion extracellular to periplasm
   6-hydroxy-fluvastatin [extracellular space] ⇌ 6-hydroxy-fluvastatin [periplasm]

128. 7-Aminoclonazepam diffusion extracellular to periplasm
   7-Aminoclonazepam [extracellular space] ⇌ 7-Aminoclonazepam [periplasm]

129. 7-beta-OH-gliclazide-glucuronide diffusion extracellular to periplasm
   7-beta-OH-gliclazide-glucuronide [extracellular space] ⇌ 7-beta-OH-gliclazide-glucuronide [periplasm]

130. Glucuronate transport in via proton symport (in),7-beta-OH-gliclazide-glucuronide, periplasmatic
   7-beta-OH-gliclazide-glucuronide [periplasm] + H+ [periplasm] → 7-beta-OH-gliclazide-glucuronide [cytosol] + H+ [cytosol]

131. beta-glucuronidase reaction product export,7-beta-OH-gliclazide, periplasmatic
   7-beta-OH-gliclazide [cytosol] → 7-beta-OH-gliclazide [periplasm]

132. 7-beta-OH-gliclazide diffusion extracellular to periplasm
   7-beta-OH-gliclazide [extracellular space] ⇌ 7-beta-OH-gliclazide [periplasm]

133. 7-Dehydrochenodeoxycholate diffusion extracellular to periplasm
   7-Dehydrochenodeoxycholate [extracellular space] ⇌ 7-Dehydrochenodeoxycholate [periplasm]

134. 3alpha,12alpha-Dihydroxy-7-oxo-5beta-cholanate diffusion extracellular to periplasm
   3alpha,12alpha-Dihydroxy-7-oxo-5beta-cholanate [extracellular space] ⇌ 3alpha,12alpha-Dihydroxy-7-oxo-5beta-cholanate [periplasm]

135. Bile acid transport, 7-Dehydrocholate, periplasmatic
   3alpha,12alpha-Dihydroxy-7-oxo-5beta-cholanate [periplasm] + H+ [periplasm] ⇌ 3alpha,12alpha-Dihydroxy-7-oxo-5beta-cholanate [cytosol] + H+ [cytosol]

136. 7-hydroxy-Efavirenz Glucuronide diffusion extracellular to periplasm
   7-hydroxy-Efavirenz Glucuronide [extracellular space] ⇌ 7-hydroxy-Efavirenz Glucuronide [periplasm]

137. Glucuronate transport in via proton symport 7-hydroxy-Efavirenz Glucuronide, periplasmatic
   7-hydroxy-Efavirenz Glucuronide [periplasm] + H+ [periplasm] → 7-hydroxy-Efavirenz Glucuronide [cytosol] + H+ [cytosol]

138. beta-glucuronidase reaction product export 7-hydroxy-Efavirenz, periplasmatic
   7-hydroxy-Efavirenz [cytosol] → 7-hydroxy-Efavirenz [periplasm]

139. 7-hydroxy-Efavirenz diffusion extracellular to periplasm
   7-hydroxy-Efavirenz [extracellular space] ⇌ 7-hydroxy-Efavirenz [periplasm]

140. 8,14-Dihydroxyefavirenz Glucuronide diffusion extracellular to periplasm
   8,14-Dihydroxyefavirenz Glucuronide [extracellular space] ⇌ 8,14-Dihydroxyefavirenz Glucuronide [periplasm]

141. Glucuronate transport in via proton symport 8 14-Dihydroxyefavirenz Glucuronide, periplasmatic
   8,14-Dihydroxyefavirenz Glucuronide [periplasm] + H+ [periplasm] → 8,14-Dihydroxyefavirenz Glucuronide [cytosol] + H+ [cytosol]

142. beta-glucuronidase reaction product export 8 14-Dihydroxyefavirenz, periplasmatic
   8,14-Dihydroxyefavirenz [cytosol] → 8,14-Dihydroxyefavirenz [periplasm]

143. 8,14-Dihydroxyefavirenz diffusion extracellular to periplasm
   8,14-Dihydroxyefavirenz [extracellular space] ⇌ 8,14-Dihydroxyefavirenz [periplasm]

144. 8-hydroxy-Efavirenz Glucuronide diffusion extracellular to periplasm
   8-hydroxy-Efavirenz Glucuronide [extracellular space] ⇌ 8-hydroxy-Efavirenz Glucuronide [periplasm]

145. Glucuronate transport in via proton symport 8-hydroxy-Efavirenz Glucuronide, periplasmatic
   8-hydroxy-Efavirenz Glucuronide [periplasm] + H+ [periplasm] → 8-hydroxy-Efavirenz Glucuronide [cytosol] + H+ [cytosol]

146. beta-glucuronidase reaction product export 8-hydroxy-Efavirenz, periplasmatic
   8-hydroxy-Efavirenz [cytosol] → 8-hydroxy-Efavirenz [periplasm]

147. 8-hydroxy-Efavirenz diffusion extracellular to periplasm
   8-hydroxy-Efavirenz [extracellular space] ⇌ 8-hydroxy-Efavirenz [periplasm]

148. N-Acetyl-5-Aminosalicylic Acid permease, periplasmatic
   N-Acetyl-5-Aminosalicylic Acid [cytosol] ⇌ N-Acetyl-5-Aminosalicylic Acid [periplasm]

149. N-Acetyl-5-Aminosalicylic Acid diffusion extracellular to periplasm
   N-Acetyl-5-Aminosalicylic Acid [extracellular space] ⇌ N-Acetyl-5-Aminosalicylic Acid [periplasm]

150. acetoacetate diffusion extracellular to periplasm
   Acetoacetate [extracellular space] ⇌ Acetoacetate [periplasm]

151. Acetoacetate Transport via Proton Symport, periplasmatic
   Acetoacetate [periplasm] + H+ [periplasm] ⇌ Acetoacetate [cytosol] + H+ [cytosol]

152. acetaldehyde diffusion extracellular to periplasm
   Acetaldehyde [extracellular space] ⇌ Acetaldehyde [periplasm]

153. Acetaldehyde Reversible Transport, periplasmatic
   Acetaldehyde [periplasm] ⇌ Acetaldehyde [cytosol]

154. N-acetyl-D-glucosamine diffusion extracellular to periplasm
   N-acetyl-D-glucosamine [extracellular space] ⇌ N-acetyl-D-glucosamine [periplasm]

155. N-Acetyl-D-glucosamine transport via PEP:Pyr PTS, periplasmatic
   N-acetyl-D-glucosamine [periplasm] + Phosphoenolpyruvate [cytosol] → N-acetyl-D-glucosamine 6-phosphate(2-) [cytosol] + Pyruvate [cytosol]

156. N-Acetylisoniazid permease, periplasmatic
   N-Acetylisoniazid [cytosol] ⇌ N-Acetylisoniazid [periplasm]

157. N-Acetylisoniazid diffusion extracellular to periplasm
   N-Acetylisoniazid [extracellular space] ⇌ N-Acetylisoniazid [periplasm]

158. Acetaminophen glucuronide diffusion extracellular to periplasm
   Acetaminophen glucuronide [extracellular space] ⇌ Acetaminophen glucuronide [periplasm]

159. Glucuronate transport in via proton symport Acetaminophen glucuronide, periplasmatic
   Acetaminophen glucuronide [periplasm] + H+ [periplasm] → Acetaminophen glucuronide [cytosol] + H+ [cytosol]

160. Acetaminophen Glucuronide diffusion extracellular to periplasm
   Acetaminophen Glucuronide [extracellular space] ⇌ Acetaminophen Glucuronide [periplasm]

161. Glucuronate transport in via proton symport Acetaminophen Glucuronide, periplasmatic
   Acetaminophen Glucuronide [periplasm] + H+ [periplasm] → Acetaminophen Glucuronide [cytosol] + H+ [cytosol]

162. beta-glucuronidase reaction product export Acetaminophen, periplasmatic
   acetaminophen/ paracetamol [cytosol] → acetaminophen/ paracetamol [periplasm]

163. acetaminophen/ paracetamol diffusion extracellular to periplasm
   acetaminophen/ paracetamol [extracellular space] ⇌ acetaminophen/ paracetamol [periplasm]

164. Acetyl 4-Aminobenzoylglycine Glucuronide diffusion extracellular to periplasm
   Acetyl 4-Aminobenzoylglycine Glucuronide [extracellular space] ⇌ Acetyl 4-Aminobenzoylglycine Glucuronide [periplasm]

165. Glucuronate transport in via proton symport Acetyl 4-Aminobenzoylglycine Glucuronide, periplasmatic
   Acetyl 4-Aminobenzoylglycine Glucuronide [periplasm] + H+ [periplasm] → Acetyl 4-Aminobenzoylglycine Glucuronide [cytosol] + H+ [cytosol]

166. beta-glucuronidase reaction product export Acetyl 4-Aminobenzoylglycine, periplasmatic
   Acetyl 4-Aminobenzoylglycine [cytosol] → Acetyl 4-Aminobenzoylglycine [periplasm]

167. Acetyl 4-Aminobenzoylglycine diffusion extracellular to periplasm
   Acetyl 4-Aminobenzoylglycine [extracellular space] ⇌ Acetyl 4-Aminobenzoylglycine [periplasm]

168. acetate diffusion extracellular to periplasm
   Acetate [extracellular space] ⇌ Acetate [periplasm]

169. acetate transporter, periplasmatic
   Acetate [periplasm] ⇌ Acetate [cytosol]

170. Adenosine diffusion extracellular to periplasm
   Adenosine [extracellular space] ⇌ Adenosine [periplasm]

171. Adenosine Transport Cnt3, periplasmatic
   Adenosine [periplasm] + H+ [periplasm] ⇌ Adenosine [cytosol] + H+ [cytosol]

172. Adenosylcobalamin diffusion extracellular to periplasm
   Adenosylcobalamin [extracellular space] ⇌ Adenosylcobalamin [periplasm]

173. Adenosylcobalamin transport via ABC system, periplasmatic
   Adenosylcobalamin [periplasm] + ATP [cytosol] + H2O [cytosol] → Adenosylcobalamin [cytosol] + ADP [cytosol] + H+ [cytosol] + phosphate [cytosol]

174. Release of B12 by SIMPle Diffusion, periplasmatic
   Adenosylcobalamin [cytosol] → Adenosylcobalamin [periplasm]

175. 2-Oxoglutarate diffusion extracellular to periplasm
   2-Oxoglutarate [extracellular space] ⇌ 2-Oxoglutarate [periplasm]

176. 2-oxoglutarate reversible transport via symport, periplasmatic
   2-Oxoglutarate [periplasm] + H+ [periplasm] ⇌ 2-Oxoglutarate [cytosol] + H+ [cytosol]

177. L-alanyl-L-aspartate diffusion extracellular to periplasm
   L-alanyl-L-aspartate [extracellular space] ⇌ L-alanyl-L-aspartate [periplasm]

178. L-alanyl-L-aspartate transport via ABC system, periplasmatic
   L-alanyl-L-aspartate [periplasm] + ATP [cytosol] + H2O [cytosol] → ADP [cytosol] + L-alanyl-L-aspartate [cytosol] + H+ [cytosol] + phosphate [cytosol]

179. L-alanyl-L-glutamine diffusion extracellular to periplasm
   L-alanyl-L-glutamine [extracellular space] ⇌ L-alanyl-L-glutamine [periplasm]

180. L-alanyl-L-glutamine transport via ABC system, periplasmatic
   L-alanyl-L-glutamine [periplasm] + ATP [cytosol] + H2O [cytosol] → ADP [cytosol] + L-alanyl-L-glutamine [cytosol] + H+ [cytosol] + phosphate [cytosol]

181. L-alanyl-L-glutamate diffusion extracellular to periplasm
   L-alanyl-L-glutamate [extracellular space] ⇌ L-alanyl-L-glutamate [periplasm]

182. L-alanyl-L-glutamate transport via ABC system, periplasmatic
   L-alanyl-L-glutamate [periplasm] + ATP [cytosol] + H2O [cytosol] → ADP [cytosol] + L-alanyl-L-glutamate [cytosol] + H+ [cytosol] + phosphate [cytosol]

183. L-alanylglycine diffusion extracellular to periplasm
   L-alanylglycine [extracellular space] ⇌ L-alanylglycine [periplasm]

184. L-alanylglycine transport via ABC system, periplasmatic
   L-alanylglycine [periplasm] + ATP [cytosol] + H2O [cytosol] → ADP [cytosol] + L-alanylglycine [cytosol] + H+ [cytosol] + phosphate [cytosol]

185. L-alanyl-L-histidine diffusion extracellular to periplasm
   L-alanyl-L-histidine [extracellular space] ⇌ L-alanyl-L-histidine [periplasm]

186. L-alanyl-L-histidine transport via ABC system, periplasmatic
   L-alanyl-L-histidine [periplasm] + ATP [cytosol] + H2O [cytosol] → ADP [cytosol] + L-alanyl-L-histidine [cytosol] + H+ [cytosol] + phosphate [cytosol]

187. L-alanyl-L-leucine diffusion extracellular to periplasm
   L-alanyl-L-leucine [extracellular space] ⇌ L-alanyl-L-leucine [periplasm]

188. L-alanyl-L-leucine transport via ABC system, periplasmatic
   L-alanyl-L-leucine [periplasm] + ATP [cytosol] + H2O [cytosol] → ADP [cytosol] + L-alanyl-L-leucine [cytosol] + H+ [cytosol] + phosphate [cytosol]

189. L-alanyl-L-threonine diffusion extracellular to periplasm
   L-alanyl-L-threonine [extracellular space] ⇌ L-alanyl-L-threonine [periplasm]

190. L-alanyl-L-threonine transport via ABC system, periplasmatic
   L-alanyl-L-threonine [periplasm] + ATP [cytosol] + H2O [cytosol] → ADP [cytosol] + L-alanyl-L-threonine [cytosol] + H+ [cytosol] + phosphate [cytosol]

191. D-alanine diffusion extracellular to periplasm
   D-alanine [extracellular space] ⇌ D-alanine [periplasm]

192. D-Alanine Transport via Proton Symport, periplasmatic
   D-alanine [periplasm] + H+ [periplasm] ⇌ D-alanine [cytosol] + H+ [cytosol]

193. L-alanine diffusion extracellular to periplasm
   L-alanine [extracellular space] ⇌ L-alanine [periplasm]

194. Transport of Alanine via Pat4, periplasmatic
   L-alanine [periplasm] ⇌ L-alanine [cytosol]

195. L-alanine transport in via proton symport, periplasmatic
   L-alanine [periplasm] + H+ [periplasm] → L-alanine [cytosol] + H+ [cytosol]

196. Allantoin diffusion extracellular to periplasm
   Allantoin [extracellular space] ⇌ Allantoin [periplasm]

197. Allatoin transport in via proton symport, periplasmatic
   Allantoin [periplasm] + H+ [periplasm] ⇌ Allantoin [cytosol] + H+ [cytosol]

198. 4-Hydroxyalprazolam Glucuronide diffusion extracellular to periplasm
   4-Hydroxyalprazolam Glucuronide [extracellular space] ⇌ 4-Hydroxyalprazolam Glucuronide [periplasm]

199. Glucuronate transport in via proton symport 4-Hydroxyalprazolam Glucuronide, periplasmatic
   4-Hydroxyalprazolam Glucuronide [periplasm] + H+ [periplasm] → 4-Hydroxyalprazolam Glucuronide [cytosol] + H+ [cytosol]

200. beta-glucuronidase reaction product export 4-Hydroxyalprazolam, periplasmatic
   4-Hydroxyalprazolam [cytosol] → 4-Hydroxyalprazolam [periplasm]

201. 4-Hydroxyalprazolam diffusion extracellular to periplasm
   4-Hydroxyalprazolam [extracellular space] ⇌ 4-Hydroxyalprazolam [periplasm]

202. Alpha-Hydroxyalprazolam Glucuronide diffusion extracellular to periplasm
   Alpha-Hydroxyalprazolam Glucuronide [extracellular space] ⇌ Alpha-Hydroxyalprazolam Glucuronide [periplasm]

203. Glucuronate transport in via proton symport Alpha-Hydroxyalprazolam Glucuronide, periplasmatic
   Alpha-Hydroxyalprazolam Glucuronide [periplasm] + H+ [periplasm] → Alpha-Hydroxyalprazolam Glucuronide [cytosol] + H+ [cytosol]

204. beta-glucuronidase reaction product export Alpha-Hydroxyalprazolam, periplasmatic
   Alpha-Hydroxyalprazolam [cytosol] → Alpha-Hydroxyalprazolam [periplasm]

205. Alpha-Hydroxyalprazolam diffusion extracellular to periplasm
   Alpha-Hydroxyalprazolam [extracellular space] ⇌ Alpha-Hydroxyalprazolam [periplasm]

206. Desmethylalfentanil Glucuronide (AM14 Glucuronide) diffusion extracellular to periplasm
   Desmethylalfentanil Glucuronide (AM14 Glucuronide) [extracellular space] ⇌ Desmethylalfentanil Glucuronide (AM14 Glucuronide) [periplasm]

207. Glucuronate transport in via proton symport Desmethylalfentanil Glucuronide (AM14 Glucuronide), periplasmatic
   Desmethylalfentanil Glucuronide (AM14 Glucuronide) [periplasm] + H+ [periplasm] → Desmethylalfentanil Glucuronide (AM14 Glucuronide) [cytosol] + H+ [cytosol]

208. beta-glucuronidase reaction product export Desmethylalfentanil (AM14), periplasmatic
   Desmethylalfentanil (AM14) [cytosol] → Desmethylalfentanil (AM14) [periplasm]

209. Desmethylalfentanil (AM14) diffusion extracellular to periplasm
   Desmethylalfentanil (AM14) [extracellular space] ⇌ Desmethylalfentanil (AM14) [periplasm]

210. beta-glucuronidase reaction product export AM1c (cyclosporine), periplasmatic
   AM1c (cyclosporine) [cytosol] → AM1c (cyclosporine) [periplasm]

211. AM1c (cyclosporine) diffusion extracellular to periplasm
   AM1c (cyclosporine) [extracellular space] ⇌ AM1c (cyclosporine) [periplasm]

212. AM1c-glucuronide (cyclosporine) diffusion extracellular to periplasm
   AM1c-glucuronide (cyclosporine) [extracellular space] ⇌ AM1c-glucuronide (cyclosporine) [periplasm]

213. Glucuronate transport in via proton symport AM1c-glucuronide (cyclosporine), periplasmatic
   AM1c-glucuronide (cyclosporine) [periplasm] + H+ [periplasm] → AM1c-glucuronide (cyclosporine) [cytosol] + H+ [cytosol]

214. N-(4-Hydroxyphenyl)Propanamide Glucuronide (AM5 Glucuronide) diffusion extracellular to periplasm
   N-(4-Hydroxyphenyl)Propanamide Glucuronide (AM5 Glucuronide) [extracellular space] ⇌ N-(4-Hydroxyphenyl)Propanamide Glucuronide (AM5 Glucuronide) [periplasm]

Subsystem: Transport, periplasmatic